One subsystem of output_orthofinder_from_IAI1 (PaulineGHG/aucomana), a genome-scale metabolic model of an organism or community that the file does not name: 3 reactions and 6 genes.

1. hydroperoxidase HPII(III) (catalase)
   2 hydrogen peroxide -> 2 H2O + dioxygen  (cytosol)
   Genes: (SF1496) or (SF4020)

2. putative glutathione peroxidase
   2 glutathione + hydrogen peroxide -> glutathione disulfide + 2 H2O  (cytosol)
   Genes: SF1521

3. superoxide dismutase, Cu, Zn
   2 superoxide + 2 H+ -> hydrogen peroxide + dioxygen  (cytosol)
   Genes: (SF1684) or (SF3985) or (SF1673)

Genes: SF1496, SF4020, SF1521, SF1684, SF3985, SF1673

Subsystem: reactive oxygen species degradation